One subsystem of AGORA2 Escherichia coli DEC14D, a genome-scale metabolic model of Escherichia coli DEC14D, version 2.01: 3 reactions and 1 gene.

reaction | equation | compartment | EC | gene rule | PMID
3-fluorocyclohexadiene-cis,cis-1,2-diol-1-carboxylate:NAD+oxidoreductase (decarboxylating) | 3-Fluorocyclohexadiene-cis,cis-1,2-diol-1-carboxylate + NAD+ -> 3-Fluorocatechol + CO2 + NADH | cytosol | - | WP_000347639.1 | -
4-fluorocyclohexadiene-cis,cis-1,2-diol-1-carboxylate:NAD+oxidoreductase (decarboxylating) | 4-Fluorocyclohexadiene-cis,cis-1,2-diol-1-carboxylate + NAD+ <-> 4-Fluorocatechol + CO2 + NADH | cytosol | - | WP_000347639.1 | -
5-Fluorocyclohexadiene-cis,cis-1,2-diol-1-carboxylate:NAD+oxidoreductase (decarboxylating) | 5-Fluorocyclohexadiene-cis,cis-1,2-diol-1-carboxylate + NAD+ <-> 4-Fluorocatechol + CO2 + NADH | cytosol | - | WP_000347639.1 | -

Subsystem: Fluorobenzoate degradation